# Cardiolipin Biosynthesis CL(18:1(9Z)/18:2(9Z,11Z)/20:4(5Z,8Z,11Z,14Z)/18:1(9Z)) (SMP0652942)

Organism: Rattus norvegicus
Category: Metabolite Pathway / Metabolic
Propagated by homology from SMP0214762

## Description
Cardiolipin (CL) is an important component of the inner mitochondrial membrane where it constitutes about 20% of the total lipid composition. It is essential for the optimal function of numerous enzymes that are involved in mitochondrial energy metabolism (Wikipedia). Cardiolipin biosynthesis occurs mainly in the mitochondria, but there also exists an alternative synthesis route for CDP-diacylglycerol that takes place in the endoplasmic reticulum. This second route may supplement this pathway. All membrane-localized enzymes are coloured dark green in the image. First, dihydroxyacetone phosphate (or glycerone phosphate) from glycolysis is used by the cytosolic enzyme glycerol-3-phosphate dehydrogenase [NAD(+)] to synthesize sn-glycerol 3-phosphate. Second, the mitochondrial outer membrane enzyme glycerol-3-phosphate acyltransferase esterifies an acyl-group to the sn-1 position of sn-glycerol 3-phosphate to form 1-acyl-sn-glycerol 3-phosphate (lysophosphatidic acid or LPA). Third, the enzyme 1-acyl-sn-glycerol-3-phosphate acyltransferase converts LPA into phosphatidic acid (PA or 1,2-diacyl-sn-glycerol 3-phosphate) by esterifying an acyl-group to the sn-2 position of the glycerol backbone. PA is then transferred to the inner mitochondrial membrane to continue cardiolipin synthesis. Fourth, magnesium-dependent phosphatidate cytidylyltransferase catalyzes the conversion of PA into CDP-diacylglycerol. Fifth, CDP-diacylglycerol--glycerol-3-phosphate 3-phosphatidyltransferase synthesizes phosphatidylglycerophosphate (PGP). Sixth, phosphatidylglycerophosphatase and protein-tyrosine phosphatase dephosphorylates PGP to form phosphatidylglycerol (PG). Last, cardiolipin synthase catalyzes the synthesis of cardiolipin by transferring a phosphatidyl group from a second CDP-diacylglycerol to PG. It requires a divalent metal cation cofactor.

## References
PMID 15057822, PMID 22673903, PMID 15489334, PMID 15632090